formaldehyde oxidation II (glutathione-dependent) in Diaphorobacter nitroreducens
Subsystem of Diaphorobacter-nitroreducens (paromita98/RECONSTRUCTION-OF-GENOME-SCALE-METABOLIC-MODEL), a genome-scale metabolic model of Diaphorobacter nitroreducens. It holds 4 reactions and 2 genes.

1. S-Formylglutathione hydrolase (rxn00377_c0), EC 3.1.2.12
   H2O + S-Formylglutathione -> H+ + Formate + GSH  (cytosol)
   Genes: NZ_CP016278_1_496365_495499

2. S-(hydroxymethyl)glutathione synthase (rxn04791_c0), EC 4.4.1.22
   GSH + Formaldehyde <-> S-(Hydroxymethyl)glutathione  (cytosol)

3. S-(hydroxymethyl)glutathione dehydrogenase (rxn04792_c0), EC 1.1.1.284
   NAD + S-(Hydroxymethyl)glutathione -> H+ + NADH + S-Formylglutathione  (cytosol)
   Genes: NZ_CP016278_1_497587_496481

4. S-(hydroxymethyl)glutathione:NADP+ oxidoreductase (rxn04938_c0), EC 1.1.1.284
   NADP + S-(Hydroxymethyl)glutathione -> H+ + NADPH + S-Formylglutathione  (cytosol)
   Genes: NZ_CP016278_1_497587_496481

Genes: NZ_CP016278_1_496365_495499, NZ_CP016278_1_497587_496481